blankName (saracardoso/Metabolic_Models): Transport reactions (part 12 of 21)
Organism: Homo sapiens
4034 reactions and 586 genes.

2109. MAR08020
   1-piperideine-6-carboxylate [cytosol] -> 1-piperideine-6-carboxylate [peroxisome] Closed in the default model.

2110. MAR08359
   acetaldehyde [cytosol] <-> acetaldehyde [peroxisome]

2111. MAR08414
   O2- [cytosol] <-> O2- [peroxisome]

2112. MAR08754
   hypoxanthine [cytosol] -> hypoxanthine [peroxisome] Closed in the default model.

2113. MAR08756
   ethanol [cytosol] <-> ethanol [peroxisome]

2114. MAR08860
   urate [peroxisome] -> urate [cytosol] Closed in the default model.

2115. MAR08926
   NH3 [cytosol] <-> NH3 [peroxisome]

2116. MAR09181
   D-arginine [cytosol] <-> D-arginine [peroxisome]

2117. MAR09680
   OAA [peroxisome] <-> OAA [cytosol]

2118. Transport of Oxaloacetate, Proton Symport (MAR10392)
   H+ [cytosol] + OAA [cytosol] -> H+ [extracellular] + OAA [extracellular]
   Evidence: PMID 10722937 Closed in the default model.

2119. MAR01090
   acetyl-CoA [cytosol] <-> acetyl-CoA [nucleus]

2120. MAR01095
   H+ [cytosol] <-> H+ [nucleus]

2121. MAR04274
   deamido-NAD [cytosol] <-> deamido-NAD [nucleus]

2122. MAR04277
   NH3 [cytosol] <-> NH3 [nucleus]

2123. MAR04535
   CMP-N-acetylneuraminate [cytosol] <-> CMP-N-acetylneuraminate [nucleus]
   Genes: SLC35A1

2124. MAR04893
   H2O [cytosol] <-> H2O [nucleus]

2125. MAR04904
   O2 [cytosol] <-> O2 [nucleus]

2126. MAR04916
   CoA [cytosol] <-> CoA [nucleus]
   Evidence: PMID 14598172

2127. MAR05422
   PPi [cytosol] <-> PPi [nucleus]

2128. MAR05423
   CTP [cytosol] <-> CTP [nucleus]

2129. MAR06617
   thioredoxin [cytosol] -> thioredoxin [nucleus] Closed in the default model.

2130. MAR06619
   oxidized thioredoxin [cytosol] -> oxidized thioredoxin [nucleus] Closed in the default model.

2131. MAR07653
   5-pp-inspP5 [cytosol] -> 5-pp-inspP5 [nucleus] Closed in the default model.

2132. MAR07664
   biocytin [cytosol] <-> biocytin [nucleus]

2133. MAR07712
   AMP [cytosol] <-> AMP [nucleus]

2134. MAR07763
   H2O2 [cytosol] <-> H2O2 [nucleus]

2135. MAR07764
   Pi [cytosol] <-> Pi [nucleus]

2136. MAR07765
   SAM [cytosol] <-> SAM [nucleus]

2137. MAR07767
   SAH [cytosol] <-> SAH [nucleus]

2138. MAR07773
   NAD+ [cytosol] <-> NAD+ [nucleus]

2139. MAR07786
   ATP [cytosol] <-> ATP [nucleus]

2140. MAR07792
   GTP [cytosol] <-> GTP [nucleus]

2141. MAR07795
   ITP [cytosol] -> ITP [nucleus] Closed in the default model.

2142. MAR07796
   UTP [cytosol] -> UTP [nucleus]
   Genes: (NUP160 and NUP133 and NUP37 and NUP98 and NUP107 and NUP43 and NUP85) or NUP50 or NUP188 or NUP93 or NUP88 or NUP155 or NUP153 or NUP214 or NUP210 or NUP42 or NUP54 or NUP58 or NUP210L or RANBP2 or NUP205 or NUP35 or NUP62CL or NUP62 or LENG9 Closed in the default model.

2143. MAR07855
   dITP [cytosol] -> dITP [nucleus] Closed in the default model.

2144. MAR07857
   dTTP [cytosol] -> dTTP [nucleus] Closed in the default model.

2145. MAR07860
   dCTP [cytosol] <-> dCTP [nucleus]

2146. MAR07877
   dIDP [cytosol] -> dIDP [nucleus] Closed in the default model.

2147. MAR08024
   [protein]-L-lysine [cytosol] -> [protein]-L-lysine [nucleus] Closed in the default model.

2148. MAR08028
   [protein]-N6,N6,N6-trimethyl-L-lysine [nucleus] -> [protein]-N6,N6,N6-trimethyl-L-lysine [endoplasmic reticulum]

2149. MAR08082
   cGMP [cytosol] -> cGMP [nucleus] Closed in the default model.

2150. MAR08412
   O2- [cytosol] <-> O2- [nucleus]

2151. MAR08639
   DNA [cytosol] <-> DNA [nucleus]
   Genes: NUP160 and TPR and NDC1 and NUP133 and NUP37 and SEH1L and NUP50 and AAAS and NUP188 and RAE1 and NUP93 and NUP88 and NUP98 and NUP107 and NUP155 and GLE1 and NUP43 and NUP153 and NUP85 and NUP214 and NUP210 and NUP42 and NUP54 and NUP58 and RANBP2 and AHCTF1 and NUP205 and SEC13 and DDX19B and NUP35 and POM121 and NUP62

2152. MAR08789
   nicotinamide D-ribonucleotide [cytosol] -> nicotinamide D-ribonucleotide [nucleus] Closed in the default model.

2153. MAR08837
   phosphatidylinositol-4,5-bisphosphate [cytosol] <-> phosphatidylinositol-4,5-bisphosphate [nucleus]

2154. MAR08838
   1-phosphatidyl-1D-myo-inositol-4-phosphate [cytosol] -> 1-phosphatidyl-1D-myo-inositol-4-phosphate [nucleus] Closed in the default model.

2155. MAR08839
   1D-myo-inositol-1,3,4,5,6-pentakisphosphate [cytosol] <-> 1D-myo-inositol-1,3,4,5,6-pentakisphosphate [nucleus]

2156. MAR08840
   1D-myo-inositol-1,3,4,6-tetrakisphosphate [cytosol] <-> 1D-myo-inositol-1,3,4,6-tetrakisphosphate [nucleus]

2157. MAR08841
   1D-myo-inositol-1,4-bisphosphate [cytosol] -> 1D-myo-inositol-1,4-bisphosphate [nucleus] Closed in the default model.

2158. MAR08842
   inositol-1-phosphate [cytosol] -> inositol-1-phosphate [nucleus] Closed in the default model.

2159. MAR08843
   myo-inositol-hexakisphosphate [cytosol] -> myo-inositol-hexakisphosphate [nucleus] Closed in the default model.

2160. MAR08844
   1D-myo-inositol-bisdiphosphate-tetrakisphosphate [cytosol] -> 1D-myo-inositol-bisdiphosphate-tetrakisphosphate [nucleus] Closed in the default model.

2161. MAR08845
   triphosphate [cytosol] <-> triphosphate [nucleus]

2162. MAR08909
   IDP [cytosol] -> IDP [nucleus] Closed in the default model.

2163. MAR09673
   tetrahydrobiopterin [nucleus] <-> tetrahydrobiopterin [cytosol]

2164. Transport of 5,6,7,8-Tetrahydrobiopterin (MAR10489)
   tetrahydrobiopterin [cytosol] <-> tetrahydrobiopterin [extracellular]
   Evidence: PMID 24870542

2165. MAR09674
   1,2-diacylglycerol-LD-TAG pool [nucleus] -> 1,2-diacylglycerol-LD-TAG pool [cytosol] Closed in the default model.

2166. Diacylglycerol Transport (MAR00142), EC 2.7.1.107
   1,2-diacylglycerol-LD-TAG pool [extracellular] <-> 1,2-diacylglycerol-LD-TAG pool [cytosol]

2167. MAR00791
   D-galactosyl-N-acylsphingosine [cytosol] -> D-galactosyl-N-acylsphingosine [lysosome] Closed in the default model.

2168. MAR00796
   SM pool [cytosol] <-> SM pool [lysosome]

2169. MAR05249
   SM pool [lysosome] -> SM pool [endoplasmic reticulum]

2170. MAR00798
   sphingosine [cytosol] <-> sphingosine [lysosome]

2171. MAR00802
   globotriaosylceramide [cytosol] <-> globotriaosylceramide [lysosome]

2172. MAR00831
   GM1 [cytosol] -> GM1 [lysosome] Closed in the default model.

2173. MAR00913
   psychosine [cytosol] <-> psychosine [lysosome]

2174. MAR00929
   PAPS [cytosol] -> PAPS [lysosome] Closed in the default model.

2175. MAR02087
   4-hydroxy-17beta-estradiol [cytosol] <-> 4-hydroxy-17beta-estradiol [lysosome]

2176. MAR02090
   17beta-estradiol-3,4-semiquinone [cytosol] <-> 17beta-estradiol-3,4-semiquinone [lysosome]

2177. MAR02101
   17beta-estradiol-2,3-semiquinone [cytosol] <-> 17beta-estradiol-2,3-semiquinone [lysosome]

2178. MAR03987
   chitobiose [extracellular] -> chitobiose [lysosome]
   Evidence: PMID 17267599

2179. MAR04887
   H2O [cytosol] -> H2O [lysosome]
   Evidence: PMID 3888072, 4684694

2180. MAR04907
   ADP [lysosome] + ATP [cytosol] -> ADP [cytosol] + ATP [lysosome]
   Genes: NME1-NME2 or NME3 or NME4 or NME5 or NME7 or AK9 or NME6 or NME1 or NME2
   Evidence: PMID 1459, 18406340, 8132483, 14598172

2181. MAR04962
   N-acetylglucosamine [lysosome] -> N-acetylglucosamine [cytosol]
   Evidence: PMID 3988731, 6706970, 7050120

2182. MAR04960
   N-acetylglucosamine [cytosol] -> N-acetylglucosamine [endoplasmic reticulum]
   Evidence: PMID 3988731, 6706970, 7050120 Closed in the default model.

2183. MAR05047
   Pi [lysosome] -> Pi [cytosol]
   Genes: SLC25A19
   Evidence: PMID 8691743

2184. MAR05048
   arginine [lysosome] -> arginine [cytosol]
   Genes: SLC36A1
   Evidence: PMID 17466261, 7718542, 10049700, 10072483, 10391915, 10574970, 11004451, 11311135, 11389679, 11557028, 11564694, 11742812, 11827462, 12117417, 12824232, 14574404, 14770310, 7690540, 9751058, 9759917, 12883891, 16288981, 1904693, 4424190, 6432599, 9868191, 15465786, 16082501

2185. MAR05049
   asparagine [lysosome] -> asparagine [cytosol]
   Genes: SLC36A1
   Evidence: PMID 11452978

2186. MAR05050
   aspartate [lysosome] -> aspartate [cytosol]
   Genes: SLC36A1

2187. MAR05051
   cysteine [lysosome] -> cysteine [cytosol]
   Genes: SLC36A1
   Evidence: PMID 911815

2188. MAR05052
   glutamine [lysosome] -> glutamine [cytosol]
   Genes: SLC36A1
   Evidence: PMID 11311135, 11742806, 15280038, 16785209, 9829974

2189. MAR05053
   glycine [lysosome] -> glycine [cytosol]
   Genes: SLC36A1
   Evidence: PMID 16171773, 911815

2190. MAR05054
   histidine [lysosome] -> histidine [cytosol]
   Genes: SLC36A1
   Evidence: PMID 14770310, 11004451, 15465786, 16082501, 17466261, 7718542, 10049700, 10072483, 10391915, 10574970, 11311135, 11389679, 11557028, 11564694, 11742812, 11827462, 12117417, 12824232, 14574404, 7690540, 9751058, 9759917, 12883891, 16288981, 1904693, 4424190, 6432599, 9868191

2191. MAR05055
   leucine [lysosome] -> leucine [cytosol]
   Genes: SLC36A1
   Evidence: PMID 911815, 12930836, 16288981

2192. MAR05056
   lysine [lysosome] -> lysine [cytosol]
   Genes: SLC36A1
   Evidence: PMID 17466261, 7718542, 10049700, 10072483, 10391915, 10574970, 11004451, 11311135, 11389679, 11557028, 11564694, 11742812, 11827462, 12117417, 12824232, 14574404, 14770310, 7690540, 9751058, 9759917, 12883891, 16288981, 1904693, 4424190, 6432599, 9868191, 15465786, 16082501

2193. MAR05057
   methionine [lysosome] -> methionine [cytosol]
   Genes: SLC36A1
   Evidence: PMID 12930836, 16288981, 911815, 10049700, 10574970, 11389679, 11557028, 11564694, 12824232, 14574404

2194. MAR05058
   phenylalanine [lysosome] -> phenylalanine [cytosol]
   Genes: SLC36A1
   Evidence: PMID 10049700, 10574970, 11389679, 11557028, 11564694, 12824232, 14574404

2195. MAR05059
   proline [lysosome] -> proline [cytosol]
   Genes: SLC36A1
   Evidence: PMID 11004451, 911815

2196. MAR05060
   serine [lysosome] -> serine [cytosol]
   Genes: SLC36A1
   Evidence: PMID 11004451, 911815

2197. MAR05061
   tryptophan [lysosome] -> tryptophan [cytosol]
   Genes: SLC36A1

2198. MAR05062
   tyrosine [lysosome] -> tyrosine [cytosol]
   Genes: OCA2 or SLC36A1
   Evidence: PMID 12930836, 16288981, 911815, 10049700, 10574970, 11389679, 11557028, 11564694, 12824232, 14574404

2199. MAR05063
   valine [lysosome] -> valine [cytosol]
   Genes: SLC36A1

2200. MAR05064
   alanine [lysosome] -> alanine [cytosol]
   Genes: SLC36A1
   Evidence: PMID 4684694, 911815

2201. MAR05065
   isoleucine [lysosome] -> isoleucine [cytosol]
   Genes: SLC36A1
   Evidence: PMID 11004451, 11078698, 11311135, 11742806, 16785209, 911815

2202. MAR05066
   threonine [lysosome] -> threonine [cytosol]
   Genes: SLC36A1
   Evidence: PMID 911815

2203. MAR05067
   glutamate [lysosome] -> glutamate [cytosol]
   Genes: SLC36A1

2204. MAR05226
   GM2A [cytosol] -> GM2A [lysosome] Closed in the default model.

2205. MAR05228
   apocytochrome-C [cytosol] -> apocytochrome-C [lysosome] Closed in the default model.

2206. MAR05230
   LPL [cytosol] -> LPL [lysosome] Closed in the default model.

2207. MAR07199
   [protein]-L-serine [cytosol] -> [protein]-L-serine [lysosome] Closed in the default model.

2208. MAR07198
   [protein]-L-serine [lysosome] <-> [protein]-L-serine [endoplasmic reticulum]

2209. MAR07432
   [protein]-L-serine [Golgi apparatus] <-> [protein]-L-serine [lysosome]

2210. MAR07252
   D-xylose [lysosome] -> D-xylose [cytosol]

2211. MAR08867
   D-xylose [cytosol] <-> D-xylose [extracellular]
   Genes: SLC2A3

2212. MAR07283
   [protein]-L-asparagine [cytosol] <-> [protein]-L-asparagine [lysosome]

2213. MAR07284
   [protein]-L-asparagine [lysosome] <-> [protein]-L-asparagine [endoplasmic reticulum]

2214. MAR07430
   mannose [lysosome] -> mannose [cytosol]

2215. MAR04973
   mannose [cytosol] <-> mannose [extracellular]
   Genes: SLC2A3 or SLC2A1 or SLC2A2
   Evidence: PMID 12750891

2216. MAR04975
   mannose [extracellular] + Na+ [extracellular] -> mannose [cytosol] + Na+ [cytosol]
   Genes: SLC5A9

2217. MAR07470
   UDP-N-acetyl-D-galactosamine [cytosol] <-> UDP-N-acetyl-D-galactosamine [lysosome]

2218. MAR07711
   AMP [cytosol] -> AMP [lysosome] Closed in the default model.

2219. MAR07720
   CMP [cytosol] -> CMP [lysosome] Closed in the default model.

2220. MAR07724
   dTMP [cytosol] -> dTMP [lysosome] Closed in the default model.

2221. MAR07730
   CoA [cytosol] <-> CoA [lysosome]

2222. MAR07732
   dephospho-CoA [cytosol] <-> dephospho-CoA [lysosome]

2223. MAR07762
   H2O2 [cytosol] -> H2O2 [lysosome] Closed in the default model.

2224. MAR07799
   ATP [cytosol] + 3 H+ [cytosol] + H2O [cytosol] -> ADP [cytosol] + 4 H+ [lysosome] + Pi [cytosol]
   Genes: ATP6V0A1 or ATP6V1H or ATP6AP1 or ATP6V0A4 or TCIRG1 or ATP6V0B or ATP6V0D2 or ATP6V0D1 or ATP6V0A2 or ATP6V0C Closed in the default model.

2225. MAR07907
   de-Fuc form of PA6 [extracellular] -> de-Fuc form of PA6 [lysosome] Closed in the default model.

2226. MAR07927
   10-formyl-THF [cytosol] <-> 10-formyl-THF [lysosome]

2227. MAR08118
   pentaglutamyl-folate(DHF) [cytosol] -> pentaglutamyl-folate(DHF) [lysosome] Closed in the default model.

2228. MAR08131
   dihydrofolate [cytosol] <-> dihydrofolate [lysosome]

2229. MAR08196
   beta-GalNAc-globoside [cytosol] -> beta-GalNAc-globoside [lysosome] Closed in the default model.

2230. MAR08200
   alpha-GalNAc-globoside [cytosol] <-> alpha-GalNAc-globoside [lysosome]

2231. MAR08203
   globoside [cytosol] -> globoside [lysosome] Closed in the default model.

2232. MAR08208
   sulfatide galactocerebroside [cytosol] <-> sulfatide galactocerebroside [lysosome]

2233. MAR08216
   digalactosylceramide [cytosol] <-> digalactosylceramide [lysosome]

2234. MAR08370
   N-acetylgalactosamine [lysosome] -> N-acetylgalactosamine [cytosol]

2235. MAR08193
   N-acetylgalactosamine [cytosol] -> N-acetylgalactosamine [Golgi apparatus] Closed in the default model.

2236. N-Acetylgalactosamine Export (MAR11322)
   N-acetylgalactosamine [cytosol] -> N-acetylgalactosamine [extracellular]
   Evidence: PMID 25901891

2237. MAR08588
   maltose [cytosol] <-> maltose [lysosome]

2238. MAR08590
   maltotriose [cytosol] <-> maltotriose [lysosome]

2239. MAR08753
   methanol [cytosol] -> methanol [lysosome] Closed in the default model.

2240. MAR08765
   galactose [lysosome] -> galactose [cytosol]

2241. MAR04858
   galactose [cytosol] -> galactose [extracellular]
   Genes: SLC2A3 or SLC2A1 or SLC2A8 or SLC2A2 or SLC2A10
   Evidence: PMID 11780753, 11882499, 12750891, 16669350, 1701966, 3399500 Closed in the default model.

2242. MAR08876
   galactose [extracellular] + Na+ [extracellular] -> galactose [cytosol] + Na+ [cytosol]
   Genes: SLC5A9

2243. D-Galactose Transport via Proton Symport (MAR11410), EC 2.4.1.92
   galactose [extracellular] + 2 H+ [extracellular] <-> galactose [cytosol] + 2 H+ [cytosol]
   Genes: SLC5A1
   Evidence: PMID 11024018, 11034615, 12748858, 2490366, 8063771

2244. MAR08877
   galactose [extracellular] + 2 Na+ [extracellular] -> galactose [cytosol] + 2 Na+ [cytosol]
   Genes: SLC5A1

2245. Transport of D-Galactose from Extracellular Space to Cytosol of Mucosal Cells in Small Intestine (MAR06894)
   ATP [cytosol] + galactose [extracellular] + H2O [cytosol] + 2 Na+ [extracellular] -> ADP [cytosol] + galactose [cytosol] + H+ [cytosol] + 2 Na+ [cytosol] + Pi [cytosol]
   Genes: SLC5A1
   Evidence: PMID 20522896, 14642859

2246. MAR08858
   UDP [cytosol] <-> UDP [lysosome]

2247. MAR08875
   6-deoxy-L-galactose [lysosome] -> 6-deoxy-L-galactose [cytosol]

2248. MAR08885
   glucose [lysosome] -> glucose [cytosol]

2249. MAR05029
   glucose [cytosol] -> glucose [extracellular]
   Genes: SLC2A3 or SLC2A9 or SLC2A1 or SLC2A11 or SLC2A8 or SLC5A2 or SLC2A5 or SLC2A12 or SLC2A6 or SLC2A2 or SLC2A14 or SLC2A4 or SLC2A7 or SLC2A10
   Evidence: PMID 11780753, 11780754, 11882499, 16314530, 16669350, 9770484 Closed in the default model.

2250. MAR05450
   glucose [extracellular] + Na+ [extracellular] -> glucose [cytosol] + Na+ [cytosol]
   Genes: SLC5A9 or SLC5A2 or SLC5A12 or SLC5A10 or SLC5A11
   Evidence: PMID 12748858 Closed in the default model.

2251. MAR07675
   glucose [cytosol] <-> glucose [Golgi apparatus]
   Genes: SLC2A1

2252. MAR05027
   glucose [cytosol] <-> glucose [endoplasmic reticulum]
   Genes: SLC2A1
   Evidence: PMID 11780753, 11780754, 11882499, 16314530, 16669350, 9770484

2253. Glucose Transport via Membrane Vesicle (MAR01377), EC 3.2.1.31
   glucose [endoplasmic reticulum] -> glucose [extracellular]
   Evidence: PMID 11882499 Closed in the default model.

2254. MAR08884
   glucose [extracellular] + 2 Na+ [extracellular] -> glucose [cytosol] + 2 Na+ [cytosol]
   Genes: SLC5A1

2255. Transport of D-Glucose  via Proton Symport (MAR01378), EC 3.2.1.50
   glucose [extracellular] + 2 H+ [extracellular] <-> glucose [cytosol] + 2 H+ [cytosol]
   Genes: SLC5A1
   Evidence: PMID 11024018, 11034615, 12748858, 2490366, 8063771

2256. Transport of D-Glucose from Extracellular Space to Cytosol of Mucosal Cells in Small Intestine (MAR06895)
   ATP [cytosol] + glucose [extracellular] + H2O [cytosol] + 2 Na+ [extracellular] -> ADP [cytosol] + glucose [cytosol] + H+ [cytosol] + 2 Na+ [cytosol] + Pi [cytosol]
   Genes: SLC5A1
   Evidence: PMID 20522896, 14642859

2257. MAR08908
   H+ [cytosol] + L-iduronic acid [cytosol] <-> H+ [lysosome] + L-iduronic acid [lysosome]
   Genes: SLC17A5

2258. MAR09672
   fatty acid pool [lysosome] -> fatty acid pool [cytosol]

2259. MAR08720
   fatty acid pool [cytosol] -> fatty acid pool [extracellular] Closed in the default model.

2260. fatty acid pool transport (Cytosol to Peroxisome) (MAR10039)
   fatty acid pool [cytosol] <-> fatty acid pool [peroxisome]

2261. MAR00612
   CDP-diacylglycerol-LD-PI pool [lysosome] -> CDP-diacylglycerol-LD-PI pool [endoplasmic reticulum]

2262. MAR04961
   N-acetylglucosamine [lysosome] -> N-acetylglucosamine [endoplasmic reticulum]
   Evidence: PMID 3988731, 6706970, 7050120 Closed in the default model.

2263. MAR05250
   PI pool [lysosome] -> PI pool [endoplasmic reticulum]

2264. MAR00467
   PI pool [cytosol] <-> PI pool [endoplasmic reticulum]

2265. MAR05251
   PC-LD pool [lysosome] -> PC-LD pool [endoplasmic reticulum]

2266. MAR00461
   PC-LD pool [cytosol] <-> PC-LD pool [endoplasmic reticulum]
   Genes: PCTP

2267. MAR05252
   PE-LD pool [lysosome] -> PE-LD pool [endoplasmic reticulum]

2268. Transport of Lysophosphatidylethanolamine (MAR07178)
   2 PE-LD pool [cytosol] <-> 2 PE-LD pool [endoplasmic reticulum]
   Genes: FABP1
   Evidence: PMID 9555061, 18511927, 9054409, 9082452, 19019918

2269. MAR05253
   PS-LD pool [lysosome] -> PS-LD pool [endoplasmic reticulum]

2270. MAR00466
   PS-LD pool [cytosol] <-> PS-LD pool [endoplasmic reticulum]

2271. MAR05255
   2-lysolecithin pool [lysosome] -> 2-lysolecithin pool [endoplasmic reticulum]

2272. MAR00462
   2-lysolecithin pool [cytosol] <-> 2-lysolecithin pool [endoplasmic reticulum]

2273. MAR09738
   (10Z)-heptadecenoic acid [lysosome] -> (10Z)-heptadecenoic acid [cytosol]

2274. MAR09739
   (11Z,14Z)-eicosadienoic acid [lysosome] -> (11Z,14Z)-eicosadienoic acid [cytosol]

2275. MAR09740
   (11Z,14Z,17Z)-eicosatrienoic acid [lysosome] -> (11Z,14Z,17Z)-eicosatrienoic acid [cytosol]

2276. MAR09741
   (13Z)-eicosenoic acid [lysosome] -> (13Z)-eicosenoic acid [cytosol]

2277. MAR09742
   (13Z)-octadecenoic acid [lysosome] -> (13Z)-octadecenoic acid [cytosol]

2278. MAR09743
   (13Z,16Z)-docosadienoic acid [lysosome] -> (13Z,16Z)-docosadienoic acid [cytosol]

2279. MAR09744
   (4Z,7Z,10Z,13Z,16Z)-DPA [lysosome] -> (4Z,7Z,10Z,13Z,16Z)-DPA [cytosol]

2280. MAR09745
   (6Z,9Z)-octadecadienoic acid [lysosome] -> (6Z,9Z)-octadecadienoic acid [cytosol]

2281. MAR09746
   (6Z,9Z,12Z,15Z,18Z)-TPA [lysosome] -> (6Z,9Z,12Z,15Z,18Z)-TPA [cytosol]

2282. MAR09747
   (6Z,9Z,12Z,15Z,18Z,21Z)-THA [lysosome] -> (6Z,9Z,12Z,15Z,18Z,21Z)-THA [cytosol]

2283. MAR09748
   (7Z)-octadecenoic acid [lysosome] -> (7Z)-octadecenoic acid [cytosol]

2284. MAR09749
   (7Z)-tetradecenoic acid [lysosome] -> (7Z)-tetradecenoic acid [cytosol]

2285. MAR09750
   (9E)-tetradecenoic acid [lysosome] -> (9E)-tetradecenoic acid [cytosol]

2286. MAR09751
   (9Z,12Z,15Z,18Z)-TTA [lysosome] -> (9Z,12Z,15Z,18Z)-TTA [cytosol]

2287. MAR09752
   (9Z,12Z,15Z,18Z,21Z)-TPA [lysosome] -> (9Z,12Z,15Z,18Z,21Z)-TPA [cytosol]

2288. MAR09753
   10,13,16,19-docosatetraenoic acid [lysosome] -> 10,13,16,19-docosatetraenoic acid [cytosol]

2289. MAR09754
   10,13,16-docosatriynoic acid [lysosome] -> 10,13,16-docosatriynoic acid [cytosol]

2290. MAR09755
   12,15,18,21-tetracosatetraenoic acid [lysosome] -> 12,15,18,21-tetracosatetraenoic acid [cytosol]

2291. MAR09756
   13,16,19-docosatrienoic acid [lysosome] -> 13,16,19-docosatrienoic acid [cytosol]

2292. MAR09757
   7-palmitoleic acid [lysosome] -> 7-palmitoleic acid [cytosol]

2293. MAR09758
   8,11-eicosadienoic acid [lysosome] -> 8,11-eicosadienoic acid [cytosol]

2294. MAR09759
   9-eicosenoic acid [lysosome] -> 9-eicosenoic acid [cytosol]

2295. MAR09760
   9-heptadecylenic acid [lysosome] -> 9-heptadecylenic acid [cytosol]

2296. MAR09761
   adrenic acid [lysosome] -> adrenic acid [cytosol]

2297. MAR09762
   arachidonate [lysosome] -> arachidonate [cytosol]

2298. MAR09763
   behenic acid [lysosome] -> behenic acid [cytosol]

2299. MAR09764
   cerotic acid [lysosome] -> cerotic acid [cytosol]

2300. MAR09765
   cis-cetoleic acid [lysosome] -> cis-cetoleic acid [cytosol]

2301. MAR09766
   cis-erucic acid [lysosome] -> cis-erucic acid [cytosol]

2302. MAR09767
   cis-gondoic acid [lysosome] -> cis-gondoic acid [cytosol]

2303. MAR09768
   cis-vaccenic acid [lysosome] -> cis-vaccenic acid [cytosol]

2304. MAR09769
   DHA [lysosome] -> DHA [cytosol]

2305. MAR09770
   dihomo-gamma-linolenate [lysosome] -> dihomo-gamma-linolenate [cytosol]

2306. MAR09771
   DPA [lysosome] -> DPA [cytosol]

2307. MAR09772
   eicosanoate [lysosome] -> eicosanoate [cytosol]

2308. MAR09773
   elaidate [lysosome] -> elaidate [cytosol]

2309. MAR09774
   EPA [lysosome] -> EPA [cytosol]

2310. MAR09775
   gamma-linolenate [lysosome] -> gamma-linolenate [cytosol]

2311. MAR09776
   henicosanoic acid [lysosome] -> henicosanoic acid [cytosol]

2312. MAR09777
   lauric acid [lysosome] -> lauric acid [cytosol]

2313. MAR09778
   lignocerate [lysosome] -> lignocerate [cytosol]

2314. MAR09779
   linoleate [lysosome] -> linoleate [cytosol]

2315. MAR09780
   linolenate [lysosome] -> linolenate [cytosol] Closed in the default model.

2316. MAR09781
   margaric acid [lysosome] -> margaric acid [cytosol]

2317. MAR09782
   mead acid [lysosome] -> mead acid [cytosol]

2318. MAR09783
   myristic acid [lysosome] -> myristic acid [cytosol]

2319. MAR09784
   nervonic acid [lysosome] -> nervonic acid [cytosol]

2320. MAR00339
   ATP [cytosol] + H2O [cytosol] + nervonic acid [cytosol] -> ADP [cytosol] + H+ [cytosol] + nervonic acid [extracellular] + Pi [cytosol]
   Genes: ABCA1

2321. MAR00336
   nervonic acid [extracellular] -> nervonic acid [cytosol]
   Genes: SLC27A6 or FABP3 or SLC27A1 or CD36 or SLC27A3 or FABP2 or FABP1 or FABP7 or FABP5 or SLC27A4 or FABP6 or FABP4 or FABP12 or FABP9

2322. MAR08947, EC 6.2.1.-
   Na+ [extracellular] + nervonic acid [extracellular] -> Na+ [cytosol] + nervonic acid [cytosol]
   Genes: SLC27A6 or SLC27A1 or SLC27A3 or SLC27A4 Closed in the default model.

2323. Transport of 15-Tetracosenoate, Diffusion (MAR11581)
   ATP [cytosol] + H2O [cytosol] + nervonic acid [extracellular] -> ADP [cytosol] + H+ [cytosol] + nervonic acid [cytosol] + Pi [cytosol]
   Genes: SLC27A5 or SLC27A6 or SLC27A1 or SLC27A2 or SLC27A3 or SLC27A4
   Evidence: PMID 16868315, 17901542, 16357361, 17495600 Closed in the default model.

2324. MAR09785
   nonadecylic acid [lysosome] -> nonadecylic acid [cytosol]

2325. MAR00281
   ATP [cytosol] + H2O [cytosol] + nonadecylic acid [cytosol] -> ADP [cytosol] + H+ [cytosol] + nonadecylic acid [extracellular] + Pi [cytosol]
   Genes: ABCA1

2326. MAR00278
   nonadecylic acid [extracellular] -> nonadecylic acid [cytosol]
   Genes: SLC27A6 or FABP3 or SLC27A1 or CD36 or SLC27A3 or FABP2 or FABP1 or FABP7 or FABP5 or SLC27A4 or FABP6 or FABP4 or FABP12 or FABP9

2327. MAR09786
   oleate [lysosome] -> oleate [cytosol]

2328. MAR00265
   ATP [cytosol] + H2O [cytosol] + oleate [cytosol] -> ADP [cytosol] + H+ [cytosol] + oleate [extracellular] + Pi [cytosol]
   Genes: ABCA1
   Evidence: PMID 16858612

2329. MAR00262
   oleate [extracellular] -> oleate [cytosol]
   Genes: SLC27A6 or FABP3 or SLC27A1 or CD36 or SLC27A3 or FABP2 or FABP1 or FABP7 or FABP5 or SLC27A4 or FABP6 or FABP4 or FABP12 or FABP9
   Evidence: PMID 12883891, 12856180, 11023036, 1554704, 18021224, 4553030, 793184, 8725559, 8781017, 12739169 Closed in the default model.

2330. MAR08940, EC 6.2.1.-
   Na+ [extracellular] + oleate [extracellular] -> Na+ [cytosol] + oleate [cytosol]
   Genes: SLC27A6 or SLC27A1 or SLC27A3 or SLC27A4 Closed in the default model.

2331. Uptake of Octadecenoate (MAR07156)
   ATP [cytosol] + CoA [cytosol] + oleate [extracellular] -> AMP [cytosol] + oleoyl-CoA [cytosol] + PPi [cytosol]
   Genes: SLC27A4
   Evidence: PMID 10518211, 20086080, 12856180, 26635907 Closed in the default model.

2332. Fatty Acid Intracellular Transport (MAR01562)
   oleoyl-CoA [cytosol] <-> oleoyl-CoA [peroxisome]

2333. Postulated Transport Reaction (MAR02377), EC 2.3.1.86
   oleoyl-CoA [cytosol] <-> oleoyl-CoA [mitochondria]

2334. MAR09787
   omega-3-arachidonic acid [lysosome] -> omega-3-arachidonic acid [cytosol]

2335. MAR00359
   ATP [cytosol] + H2O [cytosol] + omega-3-arachidonic acid [cytosol] -> ADP [cytosol] + H+ [cytosol] + omega-3-arachidonic acid [extracellular] + Pi [cytosol]
   Genes: ABCA1

2336. MAR00356
   omega-3-arachidonic acid [extracellular] -> omega-3-arachidonic acid [cytosol]
   Genes: SLC27A6 or FABP3 or SLC27A1 or CD36 or SLC27A3 or FABP2 or FABP1 or FABP7 or FABP5 or SLC27A4 or FABP6 or FABP4 or FABP12 or FABP9

2337. MAR09788
   palmitate [lysosome] -> palmitate [cytosol]

2338. MAR09789
   palmitolate [lysosome] -> palmitolate [cytosol]

2339. MAR09790
   pentadecylic acid [lysosome] -> pentadecylic acid [cytosol]

2340. MAR00215
   ATP [cytosol] + H2O [cytosol] + pentadecylic acid [cytosol] -> ADP [cytosol] + H+ [cytosol] + pentadecylic acid [extracellular] + Pi [cytosol]
   Genes: ABCA1

2341. MAR00212
   pentadecylic acid [extracellular] -> pentadecylic acid [cytosol]
   Genes: SLC27A6 or FABP3 or SLC27A1 or CD36 or SLC27A3 or FABP2 or FABP1 or FABP7 or FABP5 or SLC27A4 or FABP6 or FABP4 or FABP12 or FABP9

2342. MAR09791
   physeteric acid [lysosome] -> physeteric acid [cytosol]

2343. MAR00211
   ATP [cytosol] + H2O [cytosol] + physeteric acid [cytosol] -> ADP [cytosol] + H+ [cytosol] + physeteric acid [extracellular] + Pi [cytosol]
   Genes: ABCA1

2344. MAR00208
   physeteric acid [extracellular] -> physeteric acid [cytosol]
   Genes: SLC27A6 or FABP3 or SLC27A1 or CD36 or SLC27A3 or FABP2 or FABP1 or FABP7 or FABP5 or SLC27A4 or FABP6 or FABP4 or FABP12 or FABP9 Closed in the default model.

2345. MAR09792
   stearate [lysosome] -> stearate [cytosol]

2346. MAR00253
   ATP [cytosol] + H2O [cytosol] + stearate [cytosol] -> ADP [cytosol] + H+ [cytosol] + Pi [cytosol] + stearate [extracellular]
   Genes: ABCA1
   Evidence: PMID 16858612

2347. MAR00248
   stearate [extracellular] -> stearate [cytosol]
   Genes: SLC27A6 or FABP3 or SLC27A1 or CD36 or SLC27A3 or FABP2 or FABP1 or FABP7 or FABP5 or SLC27A4 or FABP6 or FABP4 or FABP12 or FABP9
   Evidence: PMID 12883891, 12856180, 11023036, 1554704, 18021224, 4553030, 793184, 8725559, 8781017, 12739169 Closed in the default model.

2348. MAR08941, EC 6.2.1.-
   Na+ [extracellular] + stearate [extracellular] -> Na+ [cytosol] + stearate [cytosol]
   Genes: SLC27A6 or SLC27A1 or SLC27A3 or SLC27A4 Closed in the default model.

2349. Uptake of Octadecanoate (N-C18:0) (MAR08983)
   ATP [cytosol] + CoA [cytosol] + stearate [extracellular] -> AMP [cytosol] + PPi [cytosol] + stearoyl-CoA [cytosol]
   Evidence: PMID 10518211, 20086080, 12856180, 26635907 Closed in the default model.

2350. Fatty Acid Intracellular Transport (MAR01719), EC 2.4.99.7
   stearoyl-CoA [cytosol] <-> stearoyl-CoA [peroxisome]

2351. Transport of Stearoyl Coenzyme A from Cytosol to Peroxisomes (MAR06812)
   ATP [cytosol] + H2O [cytosol] + stearoyl-CoA [cytosol] -> ADP [cytosol] + H+ [cytosol] + Pi [cytosol] + stearoyl-CoA [peroxisome]
   Genes: ABCD1

2352. MAR09793
   stearidonic acid [lysosome] -> stearidonic acid [cytosol]
   Genes: SLC27A5

2353. MAR00355
   ATP [cytosol] + H2O [cytosol] + stearidonic acid [cytosol] -> ADP [cytosol] + H+ [cytosol] + Pi [cytosol] + stearidonic acid [extracellular]
   Genes: ABCA1

2354. MAR00352
   stearidonic acid [extracellular] -> stearidonic acid [cytosol]
   Genes: SLC27A6 or FABP3 or SLC27A1 or CD36 or SLC27A3 or FABP2 or FABP1 or FABP7 or FABP5 or SLC27A4 or FABP6 or FABP4 or FABP12 or FABP9

2355. MAR09794
   tricosanoic acid [lysosome] -> tricosanoic acid [cytosol]

2356. MAR00329
   ATP [cytosol] + H2O [cytosol] + tricosanoic acid [cytosol] -> ADP [cytosol] + H+ [cytosol] + Pi [cytosol] + tricosanoic acid [extracellular]
   Genes: ABCA1

2357. MAR00326
   tricosanoic acid [extracellular] -> tricosanoic acid [cytosol]
   Genes: SLC27A6 or FABP3 or SLC27A1 or CD36 or SLC27A3 or FABP2 or FABP1 or FABP7 or FABP5 or SLC27A4 or FABP6 or FABP4 or FABP12 or FABP9

2358. MAR09795
   tridecylic acid [lysosome] -> tridecylic acid [cytosol]

2359. MAR00194
   ATP [cytosol] + H2O [cytosol] + tridecylic acid [cytosol] -> ADP [cytosol] + H+ [cytosol] + Pi [cytosol] + tridecylic acid [extracellular]
   Genes: ABCA1

2360. MAR00191
   tridecylic acid [extracellular] -> tridecylic acid [cytosol]
   Genes: SLC27A6 or FABP3 or SLC27A1 or CD36 or SLC27A3 or FABP2 or FABP1 or FABP7 or FABP5 or SLC27A4 or FABP6 or FABP4 or FABP12 or FABP9

2361. MAR09796
   ximenic acid [lysosome] -> ximenic acid [cytosol]

2362. MAR00347
   ATP [cytosol] + H2O [cytosol] + ximenic acid [cytosol] -> ADP [cytosol] + H+ [cytosol] + Pi [cytosol] + ximenic acid [extracellular]
   Genes: ABCA1

2363. MAR00344
   ximenic acid [extracellular] -> ximenic acid [cytosol]
   Genes: SLC27A6 or FABP3 or SLC27A1 or CD36 or SLC27A3 or FABP2 or FABP1 or FABP7 or FABP5 or SLC27A4 or FABP6 or FABP4 or FABP12 or FABP9

2364. MAR00731
   ceramide pool [cytosol] -> ceramide pool [Golgi apparatus]
   Genes: CERT1

2365. MAR00732
   CoA [cytosol] <-> CoA [Golgi apparatus]

2366. MAR00918
   UDP-galactose [cytosol] + UMP [Golgi apparatus] <-> UDP-galactose [Golgi apparatus] + UMP [cytosol]
   Genes: SLC35A3 or SLC35D2 or SLC35B4 or SLC35D2-HSD17B3

2367. MAR07715
   UMP [cytosol] -> UMP [lysosome] Closed in the default model.

2368. MAR07204
   UDP-glucuronate [cytosol] + UMP [Golgi apparatus] <-> UDP-glucuronate [Golgi apparatus] + UMP [cytosol]

2369. MAR07433
   UDP-N-acetyl-D-galactosamine [cytosol] + UMP [Golgi apparatus] <-> UDP-N-acetyl-D-galactosamine [Golgi apparatus] + UMP [cytosol]
   Genes: SLC35A2

2370. MAR07434
   UDP-N-acetylglucosamine [cytosol] + UMP [Golgi apparatus] <-> UDP-N-acetylglucosamine [Golgi apparatus] + UMP [cytosol]
   Genes: SLC35D2 or SLC35D2-HSD17B3

2371. MAR04879
   UDP-glucose [cytosol] + UMP [endoplasmic reticulum] <-> UDP-glucose [endoplasmic reticulum] + UMP [cytosol]
   Evidence: PMID 9759482

2372. MAR04880
   UDP-glucuronate [cytosol] + UMP [endoplasmic reticulum] <-> UDP-glucuronate [endoplasmic reticulum] + UMP [cytosol]
   Genes: SLC35D1
   Evidence: PMID 9759482

2373. MAR08859
   UMP [cytosol] -> UMP [endoplasmic reticulum] Closed in the default model.

2374. MAR04881
   UDP-N-acetylglucosamine [cytosol] + UMP [endoplasmic reticulum] -> UDP-N-acetylglucosamine [endoplasmic reticulum] + UMP [cytosol]
   Genes: SLC35D2 or SLC35D2-HSD17B3
   Evidence: PMID 12759756, 17466261, 9759482

2375. MAR06385
   UDP-galactose [cytosol] + UMP [endoplasmic reticulum] -> UDP-galactose [endoplasmic reticulum] + UMP [cytosol]
   Genes: SLC35A2
   Evidence: PMID 12759756

2376. MAR04892
   H2O [cytosol] <-> H2O [Golgi apparatus]

2377. MAR04955
   disialyl-T antigen [Golgi apparatus] -> disialyl-T antigen [cytosol] Closed in the default model.

2378. MAR07173
   disialyl-T antigen [cytosol] -> disialyl-T antigen [extracellular] Closed in the default model.

2379. MAR07201
   Xyl-L-Ser-[protein] [endoplasmic reticulum] -> Xyl-L-Ser-[protein] [Golgi apparatus]

2380. MAR07431
   [protein]-L-serine [cytosol] -> [protein]-L-serine [Golgi apparatus] Closed in the default model.

2381. MAR07437
   sialyl-Tn antigen [Golgi apparatus] -> sialyl-Tn antigen [cytosol] Closed in the default model.

2382. MAR07184
   sialyl-Tn antigen [cytosol] -> sialyl-Tn antigen [extracellular] Closed in the default model.

2383. MAR07693
   CMP [Golgi apparatus] + CMP-N-acetylneuraminate [cytosol] <-> CMP [cytosol] + CMP-N-acetylneuraminate [Golgi apparatus]
   Genes: SLC35A1

2384. MAR07740
   PAPS [cytosol] <-> PAPS [Golgi apparatus]
   Genes: SLC35B2

2385. MAR07743
   GDP [cytosol] + H+ [cytosol] <-> GDP [Golgi apparatus] + H+ [Golgi apparatus]
   Genes: KPNA6 or XPO7 or XPO6

2386. MAR07793
   H+ [cytosol] -> H+ [Golgi apparatus] Closed in the default model.

2387. MAR08084
   cGMP [cytosol] -> cGMP [Golgi apparatus] Closed in the default model.

2388. MAR08086
   cAMP [cytosol] -> cAMP [Golgi apparatus] Closed in the default model.

2389. MAR08153
   gal-glcnac-gal-globoside [cytosol] -> gal-glcnac-gal-globoside [Golgi apparatus] Closed in the default model.

2390. MAR08157
   sialyl(1,3)-sialyl(2,6)-galactosylgloboside [cytosol] <-> sialyl(1,3)-sialyl(2,6)-galactosylgloboside [Golgi apparatus]

2391. MAR08160
   sialyl(2,3)-sialyl(2,6)-galactosylgloboside [cytosol] <-> sialyl(2,3)-sialyl(2,6)-galactosylgloboside [Golgi apparatus]

2392. MAR08163
   disialylgalactosylgloboside [cytosol] <-> disialylgalactosylgloboside [Golgi apparatus]

2393. MAR08195
   beta-GalNAc-globoside [cytosol] -> beta-GalNAc-globoside [Golgi apparatus] Closed in the default model.

2394. MAR08199
   alpha-GalNAc-globoside [cytosol] <-> alpha-GalNAc-globoside [Golgi apparatus]

2395. MAR08205
   D-galactosyl-N-acylsphingosine [cytosol] <-> D-galactosyl-N-acylsphingosine [Golgi apparatus]

2396. MAR08207
   sulfatide galactocerebroside [cytosol] <-> sulfatide galactocerebroside [Golgi apparatus]

2397. MAR08213
   digalactosylceramidesulfate [cytosol] -> digalactosylceramidesulfate [Golgi apparatus] Closed in the default model.

2398. MAR08215
   digalactosylceramide [cytosol] -> digalactosylceramide [Golgi apparatus] Closed in the default model.

2399. MAR08222
   fucosyl-galactosylgloboside [cytosol] -> fucosyl-galactosylgloboside [Golgi apparatus] Closed in the default model.

2400. MAR08230
   9-O-acetylated-GD3 [cytosol] <-> 9-O-acetylated-GD3 [Golgi apparatus]

2401. MAR08232
   9-O-acetylated-GT3 [cytosol] <-> 9-O-acetylated-GT3 [Golgi apparatus]

2402. MAR08241
   SM pool [cytosol] <-> SM pool [Golgi apparatus]

2403. Vesicle Transport of Sphingomyelin from Golgi to Extracellular (MAR12084)
   SM pool [Golgi apparatus] -> SM pool [extracellular] Closed in the default model.

2404. Endocytosis of Sphingomyelin (MAR12085)
   ATP [lysosome] + H2O [lysosome] + SM pool [extracellular] -> ADP [lysosome] + H+ [lysosome] + Pi [lysosome] + SM pool [lysosome] Closed in the default model.

2405. MAR08252
   galgalgalthcrm heparan sulfate [cytosol] -> galgalgalthcrm heparan sulfate [Golgi apparatus] Closed in the default model.

2406. MAR08265
   fucacgalfucgalacglcgalgluside heparan sulfate [cytosol] -> fucacgalfucgalacglcgalgluside heparan sulfate [Golgi apparatus] Closed in the default model.

2407. MAR08269
   fucgalfucgalacglcgalgluside heparan sulfate [cytosol] -> fucgalfucgalacglcgalgluside heparan sulfate [Golgi apparatus] Closed in the default model.

2408. MAR08272
   glycolipid [cytosol] -> glycolipid [Golgi apparatus] Closed in the default model.

2409. MAR08282
   galfuc12gal14acglcgalgluside heparan sulfate [cytosol] -> galfuc12gal14acglcgalgluside heparan sulfate [Golgi apparatus] Closed in the default model.

2410. MAR08289
   type III A glycolipid [cytosol] -> type III A glycolipid [Golgi apparatus] Closed in the default model.

2411. MAR08296
   type IIIAb [cytosol] -> type IIIAb [Golgi apparatus] Closed in the default model.

2412. MAR08299
   galfucgalacglcgal14acglcgalgluside heparan sulfate [cytosol] -> galfucgalacglcgal14acglcgalgluside heparan sulfate [Golgi apparatus] Closed in the default model.

2413. Blood Group Intracellular Transport (MAR01340), EC 3.2.1.23
   galfucgalacglcgal14acglcgalgluside heparan sulfate [Golgi apparatus] -> G00083 [cytosol] Closed in the default model.

2414. MAR09646
   G00083 [cytosol] -> G00083 [extracellular] Closed in the default model.

2415. MAR08303
   galgalfucfucgalacglcgalacglcgal14acglcgalgluside heparan sulfate [cytosol] -> galgalfucfucgalacglcgalacglcgal14acglcgalgluside heparan sulfate [Golgi apparatus] Closed in the default model.

2416. MAR08310
   fucfucfucgalacglc13galacglcgal14acglcgalgluside heparan sulfate [cytosol] <-> fucfucfucgalacglc13galacglcgal14acglcgalgluside heparan sulfate [Golgi apparatus]